12842 (SBRG/Pseudomonas_putida_GEMs): Alternate Carbon and Nitrogen source, Hydroxy proline metabolism
Organism: an organism or community that the file does not name
3 reactions and 3 genes.
The model file names no subsystems; reactions are grouped by the subsystem or pathway that their identifiers have in BiGG, VMH, KEGG or MetaCyc, so a group may be only a fragment of its pathway.

1. 4 hydroxyproline epimerase, EC 5.1.1.8
   Trans 4 Hydroxy L proline ⇌ Cis 4 Hydroxy D proline  (cytosol)
   Genes: PP_1258

2. cis 4 hydroxy D proline oxidase
   Cis 4 Hydroxy D proline + 2 Ferricytochrome c → 1 pyrroline 4 hydroxy 2 carboxylate + 2 Ferrocytochrome c + H+  (cytosol)
   Genes: PP_1255

3. 1 Pyrroline 4 hydroxy 2 carboxylate aminohydrolase decyclizing, EC 3.5.4.22
   1 pyrroline 4 hydroxy 2 carboxylate + H2O + H+ → 2 5 Dioxopentanoate + Ammonium  (cytosol)
   Genes: PP_1257

Genes: PP_1255, PP_1258, PP_1257